Terpenoid backbone biosynthesis in Lactobacillus plantarum JDM1
Subsystem of AGORA2 Lactobacillus plantarum JDM1, a genome-scale metabolic model of Lactobacillus plantarum JDM1, version 2.01. It holds 12 reactions and 10 genes.
Reactions are grouped by the subsystem they have in other AGORA2 strains.

1. Dehydrosqualene desaturase (EC 1.14.99.-), EC 1.3.8.2
   Dehydrosqualene + 3 FAD -> 4,4-Diaponeurosporene + 3 FADH2  (cytoplasm)
   Genes: 644042.15.peg.2709
   MetaNetX MNXR28330

2. 1-deoxy-D-xylulose 5-phosphate synthase, EC 4.1.3.37
   Glyceraldehyde 3-phosphate + H+ + Pyruvate -> CO2 + 1-deoxy-D-xylulose 5-phosphate  (cytoplasm)
   Genes: 644042.3.2116.peg
   MetaNetX MNXR55306

3. geranylgeranyltransferase, EC 2.5.1.32
   2 2-trans,6-trans,10-trans-geranylgeranyl diphosphate(3-) <-> Prephytoene diphosphate + Diphosphate  (cytoplasm)
   Genes: 644042.15.peg.2710
   MetaNetX MNXR71200

4. geranylgeranyltransferase, EC 2.5.1.32
   Prephytoene diphosphate <-> Phytoene + Diphosphate  (cytoplasm)
   Genes: 644042.15.peg.2710
   MetaNetX MNXR8603

5. geranylgeranyltransferase, EC 2.5.1.32
   Prephytoene diphosphate <-> 15-cis-Phytoene + Diphosphate  (cytoplasm)
   Genes: 644042.15.peg.2710
   MetaNetX MNXR15602

6. geranylgeranyltranstransferase, EC 2.5.1.81
   2-trans,6-trans,10-trans-geranylgeranyl diphosphate(3-) + Isopentenyl diphosphate -> all-trans-Pentaprenyl diphosphate + Diphosphate  (cytoplasm)
   Genes: 644042.15.peg.895 or 644042.15.peg.1377 or 644042.15.peg.951 or 644042.15.peg.894
   MetaNetX MNXR71442

7. trans-pentaprenyltranstransferase, EC 2.5.1.90
   Isopentenyl diphosphate + all-trans-Pentaprenyl diphosphate -> all-trans-Hexaprenyl diphosphate + Diphosphate  (cytoplasm)
   Genes: 644042.15.peg.895 or 644042.15.peg.1377 or 644042.15.peg.951 or 644042.15.peg.894
   MetaNetX MNXR74519

8. trans-hexaprenyltranstransferase, EC 2.5.1.30
   all-trans-Hexaprenyl diphosphate + Isopentenyl diphosphate -> all-trans-Heptaprenyl diphosphate + Diphosphate  (cytoplasm)
   Genes: ((644042.15.peg.951 or 644042.15.peg.894) and 644042.15.peg.895) or 644042.15.peg.1377
   MetaNetX MNXR69238

9. all-trans-Heptaprenyltransferase, EC 2.5.1.90
   all-trans-Heptaprenyl diphosphate + Isopentenyl diphosphate -> all-trans-Octaprenyl diphosphate + Diphosphate  (cytoplasm)
   Genes: 644042.15.peg.1377
   MetaNetX MNXR74518

10. di-trans,poly-cis-Decaprenyl-diphosphate:isopentenyl-diphosphate, EC 2.5.1.31
   7 Isopentenyl diphosphate + trans,trans,cis-Geranylgeranyl diphosphate -> 7 Diphosphate + Undecaprenyl diphosphate  (cytoplasm)
   Genes: 644042.15.peg.1757
   MetaNetX MNXR79788

11. 2-C-methyl-D-erythritol 4-phosphate cytidylyltransferase, EC 2.7.7.60
   2-C-methyl-D-erythritol 4-phosphate + CTP + H+ -> 4-(cytidine 5-diphospho)-2-C-methyl-D-erythritol + Diphosphate  (cytoplasm)
   Genes: 644042.15.peg.1571
   MetaNetX MNXR69431

12. 4-(cytidine 5-diphospho)-2-C-methyl-D-erythritol kinase, EC 2.7.1.148
   4-(cytidine 5-diphospho)-2-C-methyl-D-erythritol + ATP -> 2-phospho-4-(cytidine 5-diphospho)-2-C-methyl-D-erythritol + ADP + H+  (cytoplasm)
   Genes: 644042.15.peg.394
   MetaNetX MNXR1102

Genes: 644042.15.peg.394, 644042.15.peg.2709, 644042.3.2116.peg, 644042.15.peg.2710, 644042.15.peg.895, 644042.15.peg.1377, 644042.15.peg.951, 644042.15.peg.894, 644042.15.peg.1757, 644042.15.peg.1571